Glycerolipid metabolism in Azotobacter vinelandii CA
Subsystem of Path2Models BMID000000142427, a genome-scale metabolic model of Azotobacter vinelandii CA. It holds 11 reactions and 12 genes.
The model assigns no subsystems; reactions are grouped by the KEGG pathway of their KEGG reaction, so a group may be only a fragment of its pathway. Arrows are two-way because the pipeline did not curate directions.

reaction | equation | compartment | EC | gene rule | PMID
MNXR2756_i: ATP:(R)-glycerate 3-phosphotransferase | H(+) + 3-phospho-D-glycerate + ADP <=> D-glycerate + ATP | intracellular | 2.7.1.31 | AvCA_43390 | -
MNXR1537_i: ATP:glycerone phosphotransferase | H(+) + ADP + glycerone phosphate <=> ATP + glycerone | intracellular | 2.7.1.29 | AvCA_22050 or AvCA_22060 | -
MNXR2755_i: glycerol:NAD+ 2-oxidoreductase | H(+) + NADH(2-) + glycerone <=> NAD(+) + alditol | intracellular | 1.1.1.1, 1.1.1.14, 1.1.1.287, 1.1.1.6, 1.1.99.22 | AvCA_39990 | -
MNXR2771_i: ATP:glycerol 3-phosphotransferase | H(+) + sn-glycerol 3-phosphate(2-) + ADP <=> ATP + alditol | intracellular | 2.7.1.30 | AvCA_45710 | -
MNXR6857_i: glycerol:NADP+ 2-oxidoreductase (glycerone-forming) | H(+) + glycerone + NADPH <=> NADP(+) + alditol | intracellular | 1.1.1.-, 1.1.1.156 | AvCA_39990 | -
MNXR2452_i: sn-glycerol-3-phosphate phosphohydrolase | H2O + sn-glycerol 3-phosphate(2-) <=> alditol + phosphate | intracellular | 3.1.3.21 | AvCA_45710 | -
MNXR36039_i: Digalactosyl-diacylglycerol galactohydrolase | 3-[alpha-D-galactosyl-(1->6)-beta-D-galactosyl]-1,2-diacyl-sn-glycerol + H2O <=> D-galactopyranose + 1,2-diacyl-3-beta-D-galactosyl-sn-glycerol | intracellular | 3.2.1.22 | AvCA_51410 or AvCA_51420 | -
MNXR7806_i: acyl-CoA:1-acyl-sn-glycerol-3-phosphate 2-O-acyltransferase | a 1,2-diacylglycerol-3-phosphate + CoA <=> 1-acyl-sn-glycerol 3-phosphate + acyl-CoA | intracellular | 2.3.1.51 | AvCA_00080 or AvCA_37770 | -
MNXR6027_i: acyl-CoA:sn-glycerol-3-phosphate 1-O-acyltransferase | CoA + 1-acyl-sn-glycerol 3-phosphate <=> acyl-CoA + sn-glycerol 3-phosphate(2-) | intracellular | 2.3.1.15 | AvCA_14900 or AvCA_46960 | -
MNXR1417_i: ATP:1,2-diacylglycerol 3-phosphotransferase | H(+) + a 1,2-diacylglycerol-3-phosphate + ADP <=> ATP + 1,2-diacyl-sn-glycerol | intracellular | 2.7.1.107 | AvCA_19800 | -
MNXR4097_i: 1,2-diacyl-sn-glycerol 3-phosphate phosphohydrolase | 1,2-diacyl-sn-glycerol + phosphate <=> a 1,2-diacylglycerol-3-phosphate + H2O | intracellular | 3.1.3.4, 3.1.3.81 | AvCA_19800 | -

Genes: AvCA_43390, AvCA_00080, AvCA_37770, AvCA_14900, AvCA_46960, AvCA_22050, AvCA_22060, AvCA_45710, AvCA_39990, AvCA_51410, AvCA_51420, AvCA_19800